AGORA2 Escherichia coli DEC3B: Citric acid cycle
Organism: Escherichia coli DEC3B
24 reactions and 35 genes.

reaction | equation | compartment | EC | gene rule | PMID
aconitase (half-reaction A, Citrate hydro-lyase) | Citrate <=> cis-Aconitate + H2O | cytosol | 4.2.1.3 | BE79_RS00145 or (BE79_RS15260 and BE79_RS15260) | -
aconitase (half-reaction B, Isocitrate hydro-lyase) | cis-Aconitate + H2O <=> Isocitrate | cytosol | 4.2.1.3 | BE79_RS00145 or (BE79_RS15260 and BE79_RS15260) | -
isocitrate dehydrogenase NAD irreversible | Isocitrate + NAD+ => 2-Oxoglutarate + CO2 + NADH | cytosol | - | - | -
2-oxoglutarate dehydrogenase | 2-Oxoglutarate + H+ + Thiamine diphosphate => 3-Carboxy-1-hydroxypropyl-ThPP + CO2 | cytosol | 1.2.4.2 | 868144.3.5593_13.peg or 868144.3.631_11.peg or 868144.3.632_12.peg | -
3-Carboxy-1-hydroxypropyl-ThPP:lipoamide | 3-Carboxy-1-hydroxypropyl-ThPP + lipoamide <=> S-Succinyldihydrolipoamide + Thiamine diphosphate | cytosol | 1.2.4.2 | 868144.3.5593_13.peg or 868144.3.631_11.peg or 868144.3.632_12.peg | -
Isocitrate Dehydrogenase (NADP) | Isocitrate + NADP+ => 2-Oxoglutarate + CO2 + NADPH | cytosol | 1.1.1.42 | 868144.3.1566_7.peg | -
Isocitrate lyase | Isocitrate => glyoxylate + Succinate | cytosol | 4.1.3.1 | 868144.3.5068_41.peg | -
succinate dehydrogenase | FAD + Succinate => FADH2 + Fumarate | cytosol | - | - | -
fumarate reductase | Fumarate + Menaquinol 8 => Menaquinone 8 + Succinate | cytosol | 1.3.99.1 | 868144.3.5230_26.peg or 868144.3.5231_24.peg | -
succinate dehydrogenase (irreversible) (menaquinone8) | Menaquinone 8 + Succinate => Fumarate + Menaquinol 8 | cytosol | - | 868144.3.626_29.peg or 868144.3.627_33.peg | -
fumarate reductase | 2-Demethylmenaquinol 8 + Fumarate => 2-Demethylmenaquinone 8 + Succinate | cytosol | 1.3.99.1 | 868144.3.5230_26.peg or 868144.3.5231_24.peg | -
succinate dehydrogenase (irreversible) | Ubiquinone-8 + Succinate => Fumarate + Ubiquinol-8 | cytosol | 1.3.5.2 | 868144.3.626_29.peg or 868144.3.627_33.peg | -
fumarate reductase | Fumarate + Ubiquinol-8 => Ubiquinone-8 + Succinate | cytosol | 1.3.99.1 | - | -
succinyl-CoA synthetase (ADP-forming) | ATP + CoA + Succinate <=> ADP + phosphate + Succinyl-CoA | cytosol | 6.2.1.5 | 868144.3.633_21.peg or 868144.3.634_20.peg | -
succinyl-CoA:enzyme N6-(dihydrolipoyl)lysine S-succinyltransferase, irreversible | dihydrolipoamide + Succinyl-CoA => S-Succinyldihydrolipoamide + CoA | cytosol | - | 868144.3.5593_13.peg or 868144.3.631_11.peg or 868144.3.632_12.peg | -
Fumarase | Fumarate + H2O <=> L-malate | cytosol | 4.2.1.2 | 868144.3.2357_36.peg or 868144.3.2358_34.peg or 868144.3.5197_35.peg or 868144.3.5215_36.peg or 868144.3.638_37.peg | -
(S)-Malate:FAD oxidoreductase, irreversible | FAD + L-malate => FADH2 + Oxaloacetate | cytosol | - | WP_000758066.1 or BE79_RS11340 | -
Malate Dehydrogenase | L-malate + NAD+ <=> H+ + NADH + Oxaloacetate | cytosol | 1.1.1.299, 1.1.1.37 | 868144.3.4217_38.peg | -
ITP oxaloacetate carboxy lyase adding ITP phosphoenolpyruvate forming, irreversible | ITP(3-) + Oxaloacetate => CO2 + IDP(3-) + Phosphoenolpyruvate | cytosol | - | BE79_RS04410 | -
Oxaloacetate synthase, reversible | Citrate + CoA + H+ <=> Acetyl-CoA + H2O + Oxaloacetate | cytosol | 2.3.3.1, 2.3.3.3, 4.1.3.7 | 868144.3.623.peg | -
phosphoenolpyruvate carboxykinase | ATP + Oxaloacetate => ADP + CO2 + Phosphoenolpyruvate | cytosol | 4.1.1.49 | BE79_RS05745 | -
malic enzyme (NAD) | L-malate + NAD+ => CO2 + NADH + Pyruvate | cytosol | 1.1.1.38 | WP_000433455.1 or BE79_RS16205 | -
Citrate Lyase | Citrate => Acetate + Oxaloacetate | cytosol | 4.1.3.6 | BE79_RS22365 or BE79_RS22370 or BE79_RS22360 | -
succinate dehyrdogenase | FADH2 + Ubiquinone-8 <=> FAD + Ubiquinol-8 | cytosol | 1.3.99.1 | ((BE79_RS21900 or WP_000775540.1 or BE79_RS01755) and (BE79_RS01760 or BE79_RS21895)) or BE79_RS21905 | -